A KEGG organism pathway
Organism: Mannheimia haemolytica USMARC_2286 (Prokaryotes > Bacteria > other Gammaproteobacteria > Mannheimia)
Projected from a reference pathway through KEGG orthologs, so not all of it need apply to this organism.

Reactions
* Nicotinate D-ribonucleotide <=> Deamino-NAD+. ATP + Nicotinate D-ribonucleotide <=> Diphosphate + Deamino-NAD+ (R03005, EC 2.7.7.1). Catalysed by HTH-type transcriptional regulator, transcriptional repressor of NAD biosynthesis genes: N220_02235.
* Succinate semialdehyde => Succinate. Succinate semialdehyde + NAD+ + H2O <=> Succinate + NADH + H+ (R00713, EC 1.2.1.16). Catalysed by succinate-semialdehyde dehydrogenase / glutarate-semialdehyde dehydrogenase: gabD (N220_01140).
* Succinate semialdehyde => Succinate. Succinate semialdehyde + NADP+ + H2O <=> Succinate + NADPH + H+ (R00714, EC 1.2.1.16, 1.2.1.79). Catalysed by succinate-semialdehyde dehydrogenase / glutarate-semialdehyde dehydrogenase: gabD.
* Nicotinate D-ribonucleotide => Nicotinate D-ribonucleoside. Nicotinate D-ribonucleotide + H2O <=> Nicotinate D-ribonucleoside + Orthophosphate (R03346, EC 3.1.3.5). Catalysed by 5'/3'-nucleotidase: N220_12180; 5'-nucleotidase / UDP-sugar diphosphatase: ushA (N220_06525).
* Nicotinate D-ribonucleoside <=> Nicotinate. Nicotinate D-ribonucleoside + Orthophosphate <=> Nicotinate + alpha-D-Ribose 1-phosphate + H+ (R02295, EC 2.4.2.1). Catalysed by purine-nucleoside phosphorylase: deoD (N220_10130).
* Deamino-NAD+ => Nicotinate D-ribonucleotide. Deamino-NAD+ + H2O <=> AMP + Nicotinate D-ribonucleotide (R03004, EC 3.6.1.22, 3.6.1.9). Catalysed by NAD+ diphosphatase: N220_02535; nucleoside triphosphate diphosphatase: N220_06635.
* NAD+ => Nicotinamide D-ribonucleotide. NAD+ + H2O <=> AMP + Nicotinamide D-ribonucleotide (R00103, EC 3.6.1.22, 3.6.1.9). Catalysed by NAD+ diphosphatase: N220_02535; nucleoside triphosphate diphosphatase: N220_06635.
* Nicotinamide D-ribonucleotide <=> NAD+. ATP + Nicotinamide D-ribonucleotide <=> Diphosphate + NAD+ (R00137, EC 2.7.7.1). Catalysed by HTH-type transcriptional regulator, transcriptional repressor of NAD biosynthesis genes: N220_02235.
* NAD+ => NADP+. ATP + NAD+ <=> ADP + NADP+ (R00104, EC 2.7.1.23). Catalysed by NAD+ kinase: ppnK (N220_11025).
* NAD+ <=> NADP+. NADPH + NAD+ + H+ <=> NADP+ + NADH + H+ (R13176, EC 7.1.1.1). Catalysed by proton-translocating NAD(P)+ transhydrogenase subunit alpha: pntA (N220_05375); proton-translocating NAD(P)+ transhydrogenase subunit beta: pntB (N220_05380).
* Nicotinamide D-ribonucleotide <=> Nicotinamide. Nicotinamide D-ribonucleotide + Diphosphate <=> Nicotinamide + 5-Phospho-alpha-D-ribose 1-diphosphate (R01271, EC 2.4.2.12). Catalysed by nicotinamide phosphoribosyltransferase: N220_06860.
* Nicotinamide D-ribonucleotide => Nicotinamide-beta-riboside. Nicotinamide D-ribonucleotide + H2O <=> Nicotinamide-beta-riboside + Orthophosphate (R02323, EC 3.1.3.5). Catalysed by 5'/3'-nucleotidase: N220_12180; 5'-nucleotidase / UDP-sugar diphosphatase: ushA.
* Nicotinamide-beta-riboside <=> Nicotinamide. Nicotinamide-beta-riboside + Orthophosphate <=> Nicotinamide + alpha-D-Ribose 1-phosphate (R02294, EC 2.4.2.1). Catalysed by purine-nucleoside phosphorylase: deoD.
* Nicotinamide-beta-riboside => Nicotinamide D-ribonucleotide. ATP + Nicotinamide-beta-riboside <=> ADP + Nicotinamide D-ribonucleotide (R02324, EC 2.7.1.22). Catalysed by HTH-type transcriptional regulator, transcriptional repressor of NAD biosynthesis genes: N220_02235.

The pathway described above: Nicotinate and nicotinamide metabolism - Mannheimia haemolytica USMARC_2286
KEGG pathway mhal00760
Class: Metabolism > Metabolism of cofactors and vitamins
